One subsystem of mutant_bioA (IdunBurgos/SteadierCom-Case-Studies), a genome-scale metabolic model of an organism or community that the file does not name: 10 reactions and 9 genes.
The model file names no subsystems; reactions are grouped by the subsystem or pathway that their identifiers have in BiGG, VMH, KEGG or MetaCyc, so a group may be only a fragment of its pathway.

1. Phosphoribosylpyrophosphate synthetase, EC 2.7.6.1
   ATP + Alpha-D-Ribose 5-phosphate ⇌ AMP + H+ + 5-Phospho-alpha-D-ribose 1-diphosphate  (cytosol)
   Genes: prs

2. ATP phosphoribosyltransferase, EC 2.4.2.17
   ATP + 5-Phospho-alpha-D-ribose 1-diphosphate → Diphosphate + 1-(5-Phosphoribosyl)-ATP  (cytosol)
   Genes: hisG

3. Phosphoribosyl-ATP pyrophosphatase, EC 3.6.1.31
   H2O + 1-(5-Phosphoribosyl)-ATP → H+ + Diphosphate + 1-(5-Phosphoribosyl)-AMP  (cytosol)
   Genes: hisI

4. Phosphoribosyl-AMP cyclohydrolase, EC 3.5.4.19
   H2O + 1-(5-Phosphoribosyl)-AMP → 1-(5-Phosphoribosyl)-5-[(5-phosphoribosylamino)methylideneamino]imidazole-4-carboxamide  (cytosol)
   Genes: hisI

5. 1-(5-phosphoribosyl)-5-[(5-phosphoribosylamino)methylideneamino)imidazole-4-carboxamide isomerase, EC 5.3.1.16
   1-(5-Phosphoribosyl)-5-[(5-phosphoribosylamino)methylideneamino]imidazole-4-carboxamide ⇌ 5-[(5-phospho-1-deoxyribulos-1-ylamino)methylideneamino]-1-(5-phosphoribosyl)imidazole-4-carboxamide  (cytosol)
   Genes: hisA

6. Imidazole-glycerol-3-phosphate synthase, EC 4.1.3.-, 2.4.2.-
   L-Glutamine + 5-[(5-phospho-1-deoxyribulos-1-ylamino)methylideneamino]-1-(5-phosphoribosyl)imidazole-4-carboxamide → 5-Amino-1-(5-Phospho-D-ribosyl)imidazole-4-carboxamide + D-erythro-1-(Imidazol-4-yl)glycerol 3-phosphate + L-Glutamate + H+  (cytosol)
   Genes: hisH and hisF

7. Imidazoleglycerol-phosphate dehydratase, EC 4.2.1.19
   D-erythro-1-(Imidazol-4-yl)glycerol 3-phosphate → H2O + 3-(Imidazol-4-yl)-2-oxopropyl phosphate  (cytosol)
   Genes: hisB

8. Histidinol-phosphate transaminase, EC 2.6.1.9
   L-Glutamate + 3-(Imidazol-4-yl)-2-oxopropyl phosphate → 2-Oxoglutarate + L-Histidinol phosphate  (cytosol)
   Genes: hisC

9. Histidinol-phosphatase, EC 3.1.3.15
   H2O + L-Histidinol phosphate → L-Histidinol + Phosphate  (cytosol)
   Genes: hisB

10. Histidinol dehydrogenase, EC 1.1.1.23
   H2O + L-Histidinol + 2 NAD+ → 3 H+ + L-Histidine + 2 NADH  (cytosol)
   Genes: hisD

Subsystem: Histidine metabolism